One subsystem of model_spneumoniaeR6 (BioSystemsUM/biomeneco), a genome-scale metabolic model of an organism or community that the file does not name: 15 reactions and 16 genes.

1. 2-Oxoglutarate+NH3+NADPH+H+=>L-Glutamate+NADP++H2O, EC 1.4.1.13, 1.4.1.3, 1.4.1.4
   2-Oxoglutarate + H+ + NH3 + NADPH -> H2O + NADP+ + L-Glutamate  (inlasmic)
   Genes: gdhA [spr1181]

2. L-Alanine+2-Oxoglutarate<=>Pyruvate+L-Glutamate, EC 2.6.1.2
   2-Oxoglutarate + L-Alanine <-> Pyruvate + L-Glutamate  (inlasmic)
   Genes: aspC [spr1808]

3. Oxaloacetate+L-Glutamate=>L-Aspartate+2-Oxoglutarate, EC 2.6.1.1
   Oxaloacetate + L-Glutamate -> 2-Oxoglutarate + L-Aspartate  (inlasmic)
   Genes: spr1404 or aspC [spr0035] or aspB [spr1399]

4. ATP+L-Citrulline+L-Aspartate=>AMP+Diphosphate+N-(L-Arginino)succinate, EC 6.3.4.5
   L-Citrulline + L-Aspartate + ATP -> AMP + N-(L-Arginino)succinate + Diphosphate  (inlasmic)
   Genes: argG [spr0102]

5. N-(L-Arginino)succinate=>Fumarate+L-Arginine, EC 4.3.2.1
   N-(L-Arginino)succinate -> L-Arginine + Fumarate  (inlasmic)
   Genes: argH [spr0103]

6. GTP+IMP+L-Aspartate=>GDP+Orthophosphate+N6-(1,2-Dicarboxyethyl)-AMP, EC 6.3.4.4
   L-Aspartate + GTP + IMP -> N6-(1,2-Dicarboxyethyl)-AMP + Orthophosphate + GDP  (inlasmic)
   Genes: purA [spr0021]

7. N6-(1,2-Dicarboxyethyl)-AMP=>Fumarate+AMP, EC 4.3.2.2
   N6-(1,2-Dicarboxyethyl)-AMP -> AMP + Fumarate  (inlasmic)
   Genes: purB [spr0056]

8. Carbamoylphosphate+L-Aspartate=>Orthophosphate+N-Carbamoyl-L-aspartate, EC 2.1.3.2
   L-Aspartate + Carbamoyl phosphate -> N-Carbamoyl-L-aspartate + Orthophosphate  (inlasmic)
   Genes: carB [spr1153]

9. ATP+L-Aspartate+NH3=>AMP+Diphosphate+L-Asparagine, EC 6.3.1.1, 6.3.5.4
   L-Aspartate + NH3 + ATP -> AMP + L-Asparagine + Diphosphate  (inlasmic)
   Genes: asnA [spr1785]

10. L-Asparagine+H2O=>L-Aspartate+NH3, EC 3.5.1.1, 3.5.1.38, 3.5.5.4
   H2O + L-Asparagine -> L-Aspartate + NH3  (inlasmic)
   Genes: ansB [spr1812]

11. ATP+L-Glutamate+NH3=>ADP+Orthophosphate+L-Glutamine, EC 6.3.1.2
   NH3 + ATP + L-Glutamate -> L-Glutamine + Orthophosphate + ADP  (inlasmic)
   Genes: glnA [spr0444]

12. L-Glutamine+5-Phospho-alpha-D-ribose1-diphosphate+H2O=>5-Phosphoribosylamine+Diphosphate+L-Glutamate, EC 2.4.2.14
   H2O + 5-Phospho-alpha-D-ribose 1-diphosphate + L-Glutamine -> 5-Phosphoribosylamine + L-Glutamate + Diphosphate  (inlasmic)
   Genes: purF [spr0047]

13. L-Glutamate+NH3=>L-Glutamine+H2O, EC 1.4.1.13, 1.4.7.1, 3.5.1.2, 3.5.1.38, 6.3.5.4, 6.3.5.5
   NH3 + L-Glutamate -> H2O + L-Glutamine  (inlasmic)
   Genes: spr0789 or carA [spr1154] or carB [spr1153]

14. L-Glutamine+beta-D-Fructose6-phosphate=>L-Glutamate+D-Glucosamine6-phosphate, EC 2.6.1.16
   beta-D-Fructose 6-phosphate + L-Glutamine -> D-Glucosamine 6-phosphate + L-Glutamate  (inlasmic)
   Genes: glmS [spr0245]

15. 2ATP+L-Glutamine+HCO3-+H2O+H+=>2ADP+Orthophosphate+L-Glutamate+Carbamoylphosphate, EC 6.3.5.5
   H2O + H+ + 2 ATP + L-Glutamine + HCO3- -> Orthophosphate + 2 ADP + Carbamoyl phosphate + L-Glutamate  (inlasmic)
   Genes: (carB [spr1153] and carA [spr1154]) or carB [spr1153]

Subsystem: Alanine, aspartate and glutamate metabolism